blankName (saracardoso/Metabolic_Models): Transport reactions (part 14 of 21)
Organism: Homo sapiens
4034 reactions and 586 genes.

reaction | equation | compartment | EC | gene rule | PMID
MAR01860: 27 Trihydroxy Cholesterol Transport | cholest-5-ene-3beta,7alpha,27-triol [cytosol] → cholest-5-ene-3beta,7alpha,27-triol [extracellular] | several | - | - | - Closed in the default model.
MAR02223: Transport Reaction | arachidonate [lysosome] → arachidonate [endoplasmic reticulum] | several | - | - | 11023036, 12739169, 12856180, 12883891, 1554704, 18021224, 4553030, 793184, 8725559, 8781017 Closed in the default model.
MAR02224: Transport Reaction | palmitate [lysosome] → palmitate [endoplasmic reticulum] | several | - | - | 11023036, 12739169, 12856180, 12883891, 1554704, 18021224, 4553030, 793184, 8725559, 8781017 Closed in the default model.
MAR02272: Solute Carrier Family 27 (Fatty Acid Transporter), Member 5 Tcdb:4.C.1.1.5 Tcdb:4.C.1.1.8 | stearidonic acid [lysosome] → stearidonic acid [endoplasmic reticulum] | several | - | SLC27A5 | 11023036, 12739169, 12856180, 12883891, 1554704, 18021224, 4553030, 793184, 8725559, 8781017 Closed in the default model.
MAR02273: Vesicular Transport | linoleate [lysosome] → linoleate [endoplasmic reticulum] | several | - | - | 11023036, 12739169, 12856180, 12883891, 1554704, 18021224, 4553030, 793184, 8725559, 8781017 Closed in the default model.
MAR02275: Postulated Transport Reaction | choloyl-CoA [endoplasmic reticulum] → choloyl-CoA [cytosol] | several | - | - | 10884298, 6469982 Closed in the default model.
MAR01656 | choloyl-CoA [cytosol] ⇌ choloyl-CoA [peroxisome] | several | - | - | 10884298, 6469982
MAR07758 | choloyl-CoA [cytosol] + H+ [inner mitochondria] → choloyl-CoA [mitochondria] + H+ [mitochondria] | several | - | DBI | -
MAR02283: Postulated Transport Reaction | 25(R)DHCA-CoA [endoplasmic reticulum] + ATP [endoplasmic reticulum] + H2O [endoplasmic reticulum] → 25(R)DHCA-CoA [peroxisome] + ADP [endoplasmic reticulum] + H+ [endoplasmic reticulum] + Pi [endoplasmic reticulum] | several | - | - | 12543708, 17034878 Closed in the default model.
MAR02290: Vesicular Transport | ATP [peroxisome] + H2O [peroxisome] + taurocholate [peroxisome] → ADP [peroxisome] + H+ [peroxisome] + Pi [peroxisome] + taurocholate [extracellular] | several | - | - | 12663868, 14716480, 15209530, 15297262, 1599411, 17416343, 9068608 Closed in the default model.
MAR02298: Vesicular Transport | ATP [peroxisome] + H2O [peroxisome] + taurochenodeoxycholate [peroxisome] → ADP [peroxisome] + H+ [peroxisome] + Pi [peroxisome] + taurochenodeoxycholate [extracellular] | several | - | - | 15297262, 17416343 Closed in the default model.
MAR02316: Vesicular Transport | gamma-linolenate [lysosome] → gamma-linolenate [endoplasmic reticulum] | several | 3.1.1.13 | - | 11023036, 12739169, 12856180, 12883891, 1554704, 18021224, 4553030, 793184, 8725559, 8781017 Closed in the default model.
MAR02318: Vesicular Transport | oleate [lysosome] → oleate [endoplasmic reticulum] | several | 3.1.1.13 | - | 11023036, 12739169, 12856180, 12883891, 1554704, 18021224, 4553030, 793184, 8725559, 8781017 Closed in the default model.
MAR02320: Vesicular Transport | palmitolate [lysosome] → palmitolate [endoplasmic reticulum] | several | 3.1.1.13 | - | 11023036, 12739169, 12856180, 12883891, 1554704, 18021224, 4553030, 793184, 8725559, 8781017 Closed in the default model.
MAR02333: Vesicular Transport | linolenate [lysosome] → linolenate [endoplasmic reticulum] | several | - | - | 11023036, 12739169, 12856180, 12883891, 1554704, 18021224, 4553030, 793184, 8725559, 8781017 Closed in the default model.
MAR02335: Vesicular Transport | dihomo-gamma-linolenate [lysosome] → dihomo-gamma-linolenate [endoplasmic reticulum] | several | - | - | 11023036, 12739169, 12856180, 12883891, 1554704, 18021224, 4553030, 793184, 8725559, 8781017 Closed in the default model.
MAR02346: Free Diffusion | formaldehyde [extracellular] ⇌ formaldehyde [cytosol] | several | 4.2.1.1 | - | 10938543, 11493685, 12713833, 12747791, 14640555, 17259996, 17504134, 17826101, 7011879, 7672338
MAR08532 | formaldehyde [cytosol] → formaldehyde [mitochondria] | several | - | - | - Closed in the default model.
MAR03867 | formaldehyde [cytosol] → formaldehyde [peroxisome] | several | - | - | - Closed in the default model.
MAR08531 | formaldehyde [cytosol] → formaldehyde [lysosome] | several | - | - | - Closed in the default model.
MAR02351: Facilitated Diffusion | Pi [cytosol] → Pi [extracellular] | several | 4.2.1.1 | - | 10938543, 11493685, 12713833, 12747791, 14640555, 17259996, 17504134, 17826101, 7011879, 7672338 Closed in the default model.
MAR02379: Postulated Transport Reaction | palmitoleoyl-CoA [cytosol] ⇌ palmitoleoyl-CoA [mitochondria] | several | 2.3.1.86 | - | -
MAR02479: Utilized Transport | gamma-linolenoyl-CoA [cytosol] → gamma-linolenoyl-CoA [endoplasmic reticulum] | several | - | - | 10049700, 10574970, 11389679, 11557028, 11564694, 12824232, 12930836, 14574404, 16288981, 911815 Closed in the default model.
MAR02481: Utilized Transport | dihomo-gamma-linolenoyl-CoA [cytosol] ⇌ dihomo-gamma-linolenoyl-CoA [endoplasmic reticulum] | several | - | - | 10049700, 10574970, 11389679, 11557028, 11564694, 12824232, 12930836, 14574404, 16288981, 911815
MAR04411: Phosphate Transport In/Out via Na+ Symporter | 1.5 Na+ [extracellular] + Pi [extracellular] ⇌ 1.5 Na+ [cytosol] + Pi [cytosol] | several | - | SLC20A1 or SLC20A2 | 12759754
MAR04645: Transport of Acetylcarnitine from Peroxisomes to Cytosol | O-acetylcarnitine [peroxisome] ⇌ O-acetylcarnitine [cytosol] | several | - | SLC25A20 | 11257506
MAR00060: O-Acetylcarnintine Transport into Mitochondria via Diffusion | O-acetylcarnitine [cytosol] ⇌ O-acetylcarnitine [mitochondria] | several | 3.1.3.2 | SLC25A20 | 14598172, 977593
MAR09912: Transport of O-Acetylcarnitine | Na+ [cytosol] + O-acetylcarnitine [cytosol] → Na+ [extracellular] + O-acetylcarnitine [extracellular] | several | - | SLC22A5 | - Closed in the default model.
MAR11250: Transport of Acetyl Carnitine | O-acetylcarnitine [extracellular] ⇌ O-acetylcarnitine [cytosol] | several | - | - | -
MAR04782: Transport of Dimethylnonanoylcarnitine from Peroxisomes to Cytosol | 4,8-dimethylnonanoylcarnitine [peroxisome] ⇌ 4,8-dimethylnonanoylcarnitine [cytosol] | several | - | SLC25A20 | -
MAR04793: Transport of Docosapentenoylcoa into Peroxisomes. | (4Z,7Z,10Z,13Z,16Z)-docosapentaenoyl-CoA [cytosol] + ATP [cytosol] + H2O [cytosol] → (4Z,7Z,10Z,13Z,16Z)-docosapentaenoyl-CoA [peroxisome] + ADP [cytosol] + H+ [cytosol] + Pi [cytosol] | several | - | ABCD1 and ABCD2 | 18854420 Closed in the default model.
MAR04803: Transport of 13-Docosenoylcoa into Peroxisomes | ATP [cytosol] + H2O [cytosol] + 13-Docosenoyl Coenzyme A [cytosol] → ADP [cytosol] + H+ [cytosol] + Pi [cytosol] + 13-Docosenoyl Coenzyme A [peroxisome] | several | - | ABCD1 and ABCD2 | 18854420 Closed in the default model.
MAR04811: Transport of Behenoylcoa into Peroxisomes | ATP [cytosol] + docosanoyl-CoA [cytosol] + H2O [cytosol] → ADP [cytosol] + docosanoyl-CoA [peroxisome] + H+ [cytosol] + Pi [cytosol] | several | - | ABCD1 and ABCD2 | 18854420 Closed in the default model.
MAR06597: Transport of Nervonylcoa into Peroxisomes | (15Z)-tetracosenoyl-CoA [cytosol] + ATP [cytosol] + H2O [cytosol] → (15Z)-tetracosenoyl-CoA [peroxisome] + ADP [cytosol] + H+ [cytosol] + Pi [cytosol] | several | - | ABCD1 and ABCD2 | 18854420 Closed in the default model.
MAR06779: Transport of Phytanoylcoa from Cytosol to Peroxisomes. | ATP [cytosol] + H2O [cytosol] + phytanoyl-CoA [cytosol] → ADP [cytosol] + H+ [cytosol] + phytanoyl-CoA [peroxisome] + Pi [cytosol] | several | - | ABCD3 | 11356164 Closed in the default model.
MAR06816: Transport of Stearidonylcoa into Peroxisomes. | (6Z,9Z,12Z,15Z)-octadecatetraenoyl-CoA [cytosol] + ATP [cytosol] + H2O [cytosol] → ADP [cytosol] + H+ [cytosol] + Pi [cytosol] + (6Z,9Z,12Z,15Z)-octadecatetraenoyl-CoA [peroxisome] | several | - | ABCD1 | -
MAR06862: Transport of Alanylalanine by the Apical Pept1 Amino Acid Transporters | H+ [extracellular] + D-alanyl-D-alanine [extracellular] → H+ [cytosol] + D-alanyl-D-alanine [cytosol] | several | - | SLC15A1 | 7858848, 14965252, 14977407, 10330047
MAR06871: Transport of L-Carnosine by the Apical Pept1 Amino Acid Transporters | H+ [extracellular] + carnosine [extracellular] → carnosine [cytosol] + H+ [cytosol] | several | - | SLC15A1 | 7858848, 14965252, 14977407, 10330047 Closed in the default model.
MAR09821: Transport of Carnosine | carnosine [extracellular] ⇌ carnosine [cytosol] | several | - | - | -
MAR06899: Transport of Glycyl-Glycine by the Apical Pept1 Amino Acid Transporters | Glycyl-Glycine [extracellular] → Glycyl-Glycine [cytosol] | several | - | SLC15A1 | 7858848, 14965252, 14977407, 10330047
MAR06900: Transport of Glycylphenylalanine by the Apical Pept1 Amino Acid Transporters | H+ [extracellular] + Glycyl-Phenylalanine [extracellular] → H+ [cytosol] + Glycyl-Phenylalanine [cytosol] | several | - | SLC15A1 | 7858848, 14965252, 14977407, 10330047 Closed in the default model.
MAR06917: Transport of Glycylsarcosine by the Apical Pept1 Amino Acid Transporters | H+ [extracellular] + Glycylsarcosine [extracellular] → H+ [cytosol] + Glycylsarcosine [cytosol] | several | - | SLC15A1 | 7858848, 14965252, 14977407, 10330047
MAR07101: Transport of L-Histidine by Hpt3 Or Hpt4 Peptide Transporters | H+ [lysosome] + histidine [lysosome] → H+ [cytosol] + histidine [cytosol] | several | - | SLC15A3 or SLC15A4 | 16289537, 12905028, 17681807 Closed in the default model.
MAR07148: Transport of Leucylglycine by the Apical Pept1 Amino Acid Transporters | H+ [extracellular] + Leucyl-Glycine [extracellular] → H+ [cytosol] + Leucyl-Glycine [cytosol] | several | - | SLC15A1 | 7858848, 14965252, 14977407, 10330047 Closed in the default model.
MAR08979: Hydrolysis of Leucylglycine | H2O + Leucyl-Glycine → glycine + leucine | cytosol | - | - | - Closed in the default model.
MAR07658: Efflux of Alpha-Tocopherol into the Lyphatics in Chylomicrons | alpha-tocopherol [cytosol] + ATP [cytosol] + H2O [cytosol] → ADP [cytosol] + alpha-tocopherol [extracellular] + H+ [cytosol] + Pi [cytosol] | several | - | ABCA1 | 15213020, 17320165 Closed in the default model.
MAR07751: Transport of 3Aib_D into Mitochondria | D-3-amino-isobutanoate [cytosol] ⇌ D-3-amino-isobutanoate [mitochondria] | several | - | - | -
MAR07805: Diffusion of S-Adenosyl-L-Homocysteine | SAH [mitochondria] ⇌ SAH [cytosol] | several | - | - | 8283303
MAR07819: Transport of Q10 | ubiquinone [extracellular] ⇌ ubiquinone [cytosol] | several | - | - | -
MAR07821: Transport of dATP into Mitochondria | dATP [cytosol] → dATP [mitochondria] | several | - | - | 16816105, 17403938
MAR07823: Transport of dCTP into Mitochondria | dCTP [cytosol] → dCTP [mitochondria] | several | - | - | 16816105, 17403938 Closed in the default model.
MAR07926: Transport of dGTP into Mitochondria | dGTP [cytosol] → dGTP [mitochondria] | several | - | - | 16816105, 17403938 Closed in the default model.
MAR08111: Transport of Dihydroxyacetone Phosphate into Cytosol | DHAP [mitochondria] → DHAP [cytosol] | several | - | - | - Closed in the default model.
MAR04393 | DHAP [cytosol] ⇌ DHAP [peroxisome] | several | - | - | 17045662
MAR08301: Transport of dTTP into Mitochondria | dTTP [cytosol] → dTTP [mitochondria] | several | - | - | 16816105, 17403938 Closed in the default model.
MAR08969: Acid Phosphatase (FMN), Extracellular | H2O + FMN → Pi + riboflavin | extracellular | - | ACP1 or ALPI | -
MAR06505 | riboflavin [cytosol] ⇌ riboflavin [extracellular] | several | - | - | -
MAR08730 | ATP [cytosol] + H2O [cytosol] + riboflavin [extracellular] → ADP [cytosol] + H+ [cytosol] + Pi [cytosol] + riboflavin [cytosol] | several | - | SLC52A3 | - Closed in the default model.
MAR09910: Secretion of Riboflavin | ATP [cytosol] + H2O [cytosol] + riboflavin [cytosol] → ADP [cytosol] + H+ [cytosol] + Pi [cytosol] + riboflavin [extracellular] | several | - | SLC52A1 or SLC52A2 | 21854757, 20463145 Closed in the default model.
MAR08976: K Transport | H+ [cytosol] + K+ [extracellular] → H+ [extracellular] + K+ [cytosol] | several | - | - | - Closed in the default model.
MAR08982: Transport of NAD into Mitochondria | NAD+ [cytosol] → NAD+ [mitochondria] | several | - | - | - Closed in the default model.
MAR08986: (R)-Pantetheine Amidohydrolase | H2O + pantetheine → pantothenate + cysteamine | extracellular | - | - | -
MAR07817: Cysteamine:Oxygen Oxidoreductase, Extracellular | O2 + cysteamine → H+ + hypotaurine | extracellular | - | - | - Closed in the default model.
MAR04721 | Na+ [extracellular] + pantothenate [extracellular] → Na+ [cytosol] + pantothenate [cytosol] | several | - | SLC5A6 | 10334869, 12603856, 17024033, 9516450 Closed in the default model.
MAR07191: Release of Pantothenate | pantothenate [cytosol] → pantothenate [extracellular] | several | - | - | 21749321 Closed in the default model.
MAR08930 | ATP [cytosol] + H2O [cytosol] + 2 Na+ [extracellular] + pantothenate [extracellular] → ADP [cytosol] + H+ [cytosol] + 2 Na+ [cytosol] + pantothenate [cytosol] + Pi [cytosol] | several | - | SLC5A6 | - Closed in the default model.
MAR09607 | 2 Na+ [extracellular] + pantothenate [extracellular] → 2 Na+ [cytosol] + pantothenate [cytosol] | several | - | SLC5A6 | -
MAR01636: Pantothenate Sodium Symporter Ii | ATP [cytosol] + H2O [cytosol] + Na+ [extracellular] + pantothenate [extracellular] → ADP [cytosol] + H+ [cytosol] + Na+ [cytosol] + pantothenate [cytosol] + Pi [cytosol] | several | - | SLC5A6 | 10329687, 10334869, 12646417, 15561972, 9516450 Closed in the default model.
MAR09057: Transport of (R)-Pantothenate | pantothenate [extracellular] → pantothenate [cytosol] | several | - | - | - Closed in the default model.
MAR08987: Diphopshate Transporter, Mitochondrial | PPi [cytosol] → PPi [mitochondria] | several | - | - | - Closed in the default model.
MAR08990: Phosphopantetheine Adenylyltransferase, Extracellular | ATP + H+ + phosphopantetheine → PPi + dephospho-CoA | extracellular | - | - | - Closed in the default model.
MAR08991: Transport of Ubiquinol into Lymph | ubiquinol [cytosol] ⇌ ubiquinol [extracellular] | several | - | - | 17482886
MAR08994: Secretion of Sulfocysteine into Extracellular Space | S-Sulfo-L-Cysteine [cytosol] → S-Sulfo-L-Cysteine [extracellular] | several | - | - | 2621485 Closed in the default model.
MAR08997: Transport of Ubiquinol into Cytosol | ubiquinol [mitochondria] ⇌ ubiquinol [cytosol] | several | - | - | -
MAR08998: Transport of Ubiquinone into Mitochondria | ubiquinone [cytosol] ⇌ ubiquinone [mitochondria] | several | - | - | -
MAR08999: Transport of 3- (4-Hydroxyphenyl)Pyruvate | 4-hydroxyphenylpyruvate [extracellular] ⇌ 4-hydroxyphenylpyruvate [cytosol] | several | - | - | -
MAR06781 | 4-hydroxyphenylpyruvate [cytosol] + H+ [cytosol] → 4-hydroxyphenylpyruvate [mitochondria] + H+ [mitochondria] | several | - | - | - Closed in the default model.
MAR09000: Transport of 3-Methyl-2-Oxobutanoate | 3-methyl-2-oxobutyrate [extracellular] ⇌ 3-methyl-2-oxobutyrate [cytosol] | several | - | - | -
MAR03746 | 3-methyl-2-oxobutyrate [cytosol] ⇌ 3-methyl-2-oxobutyrate [mitochondria] | several | - | - | -
MAR00045: 3-Methyl-2-Oxobutanoate Mitochondrial Transport via Proton Symport | 3-methyl-2-oxobutyrate [cytosol] + H+ [cytosol] → 3-methyl-2-oxobutyrate [mitochondria] + H+ [mitochondria] | several | - | - | 8428987 Closed in the default model.
MAR09001: Transport of 3-Methyl-2-Oxopentanoate | 2-oxo-3-methylvalerate [extracellular] ⇌ 2-oxo-3-methylvalerate [cytosol] | several | - | - | -
MAR08093 | 2-oxo-3-methylvalerate [cytosol] + H+ [cytosol] → 2-oxo-3-methylvalerate [mitochondria] + H+ [mitochondria] | several | - | - | - Closed in the default model.
MAR09003: Transport of 4-Methyl-2-Oxopentanoate | 4-methyl-2-oxopentanoate [extracellular] ⇌ 4-methyl-2-oxopentanoate [cytosol] | several | - | - | -
MAR08099 | 4-methyl-2-oxopentanoate [cytosol] + H+ [cytosol] → 4-methyl-2-oxopentanoate [mitochondria] + H+ [mitochondria] | several | - | - | - Closed in the default model.
MAR09004: Transport of 5-S-Methyl-5-Thioadenosine | 5-methylthioadenosine [extracellular] → 5-methylthioadenosine [cytosol] | several | - | - | - Closed in the default model.
MAR09005: Transport of 5-Oxoprolinate | 2 Na+ [extracellular] + 5-oxoproline [extracellular] ⇌ 5-oxoproline [cytosol] + 2 Na+ [cytosol] | several | - | - | -
MAR09006: Transport of S-Adenosyl-L-Homocysteine | SAH [extracellular] → SAH [cytosol] | several | - | - | - Closed in the default model.
MAR09007: Transport of 5-Amino-1- (5-Phospho-D-Ribosyl)Imidazole-4-Carboxamide | AICAR [extracellular] → AICAR [cytosol] | several | 1.1.1.44 | - | - Closed in the default model.
MAR09008: Transport of Anthranilate | anthranilate [extracellular] ⇌ anthranilate [cytosol] | several | - | - | -
MAR09009: Transport of N-Carbamoyl-L-Aspartate | N-carbamoyl-L-aspartate [extracellular] → N-carbamoyl-L-aspartate [cytosol] | several | - | - | - Closed in the default model.
MAR09060: Transport of Glyceraldehyde | Na+ [extracellular] + glyceraldehyde [extracellular] ⇌ glyceraldehyde [cytosol] + Na+ [cytosol] | several | - | - | -
MAR09274: Transport of L-Kynurenine | kynurenine [extracellular] → kynurenine [cytosol] | several | - | SLC43A1 or SLC43A2 | - Closed in the default model.
MAR09526: Transport of 3-Ureidopropionate | H+ [extracellular] + 3-ureidopropionate [extracellular] → 3-ureidopropionate [cytosol] + H+ [cytosol] | several | - | - | - Closed in the default model.
MAR09533: Transport of 3-Ureidopropionate | 3-ureidopropionate [extracellular] → 3-ureidopropionate [cytosol] | several | - | - | - Closed in the default model.
MAR09723: Transport of 3-Hydroxyanthranilate | 3-hydroxyanthranilate [extracellular] ⇌ 3-hydroxyanthranilate [cytosol] | several | - | - | -
MAR09820: Transport of 2-Phospho-D-Glycerate | 2-phospho-D-glycerate [extracellular] ⇌ 2-phospho-D-glycerate [cytosol] | several | - | - | -
MAR09822: Transport of Choline Phosphate | phosphocholine [extracellular] ⇌ phosphocholine [cytosol] | several | - | - | -
MAR08244 | phosphocholine [cytosol] → phosphocholine [lysosome] | several | - | - | - Closed in the default model.
MAR08243 | phosphocholine [cytosol] → phosphocholine [Golgi apparatus] | several | - | - | - Closed in the default model.
MAR12097: Choline Phosphate Intracellular Transport | phosphocholine [cytosol] → phosphocholine [nucleus] | several | - | - | - Closed in the default model.
MAR09823: Transport of Cystine | L-cystathionine [extracellular] ⇌ L-cystathionine [cytosol] | several | - | - | -
MAR09824: Transport of dCMP | dCMP [extracellular] → dCMP [cytosol] | several | - | - | - Closed in the default model.
MAR13075: DCMPtm | dCMP [mitochondria] ⇌ dCMP [cytosol] | several | - | - | -
MAR09825: Transport of Dihydroxyacetone Phosphate | DHAP [extracellular] → DHAP [cytosol] | several | - | - | - Closed in the default model.
MAR09826: Transport of Dimethylglycine | dimethylglycine [extracellular] ⇌ dimethylglycine [cytosol] | several | - | - | -
MAR08438 | dimethylglycine [cytosol] → dimethylglycine [mitochondria] | several | - | - | - Closed in the default model.
MAR09828: Transport of Fumarate | fumarate [extracellular] ⇌ fumarate [cytosol] | several | - | - | -
MAR03971 | fumarate [cytosol] + Pi [mitochondria] → fumarate [mitochondria] + Pi [cytosol] | several | - | SLC25A10 | - Closed in the default model.
MAR06521 | fumarate [cytosol] + thiosulfate [mitochondria] → fumarate [mitochondria] + thiosulfate [cytosol] | several | - | SLC25A10 | - Closed in the default model.
MAR08741 | fumarate [cytosol] + sulfite [mitochondria] → fumarate [mitochondria] + sulfite [cytosol] | several | - | SLC25A10 | - Closed in the default model.
MAR08742 | fumarate [cytosol] + sulfate [mitochondria] → fumarate [mitochondria] + sulfate [cytosol] | several | - | SLC25A10 | - Closed in the default model.
MAR09829: Transport of Glycerophosphocholine | sn-glycerol-3-PC [extracellular] ⇌ sn-glycerol-3-PC [cytosol] | several | - | - | -
MAR09830: Transport of D-Glucuronate | glucuronate [extracellular] ⇌ glucuronate [cytosol] | several | - | - | -
MAR08887 | glucuronate [cytosol] + H+ [cytosol] ⇌ glucuronate [lysosome] + H+ [lysosome] | several | - | SLC17A5 | -
MAR08886 | glucuronate [cytosol] → glucuronate [endoplasmic reticulum] | several | - | - | - Closed in the default model.
MAR09833: Transport of Xanthine | xanthine [extracellular] ⇌ xanthine [cytosol] | several | - | - | -
MAR04647 | xanthine [cytosol] → xanthine [peroxisome] | several | - | - | - Closed in the default model.
MAR09834: Transport of XMP | xanthosine-5-phosphate [extracellular] → xanthosine-5-phosphate [cytosol] | several | - | - | - Closed in the default model.
MAR09835: Transport of Xanthosine | xanthosine [extracellular] ⇌ xanthosine [cytosol] | several | - | - | -
MAR09836: Transport of 3-Phospho-D-Glycerate | 3-phospho-D-glycerate [extracellular] ⇌ 3-phospho-D-glycerate [cytosol] | several | - | - | -
MAR04367 | 3-phospho-D-glycerate [cytosol] → 3-phospho-D-glycerate [mitochondria] | several | - | - | 4358819 Closed in the default model.
MAR09837: Transport of UDP-Glucuronate | UDP-glucuronate [extracellular] ⇌ UDP-glucuronate [cytosol] | several | - | - | -
MAR07568 | UDP-glucuronate [cytosol] + UDP-N-acetylglucosamine [cytosol] → 2 H+ [cytosol] + hyaluronan biosynthesis, precursor 1 [extracellular] + 2 UDP [cytosol] | several | 2.4.1.212 | HAS3 or HAS1 or HAS2 | - Closed in the default model.
MAR07569 | hyaluronan biosynthesis, precursor 1 [extracellular] + UDP-glucuronate [cytosol] + UDP-N-acetylglucosamine [cytosol] → 2 H+ [cytosol] + hyaluronate [extracellular] + 2 UDP [cytosol] | several | 2.4.1.212 | HAS3 or HAS1 or HAS2 | - Closed in the default model.
MAR07570 | hyaluronate [extracellular] → hyaluronate [lysosome] | several | - | - | -
MAR04123 | UDP-glucuronate [cytosol] → UDP-glucuronate [endoplasmic reticulum] | several | - | - | 16611737, 18307097 Closed in the default model.
MAR09838: Transport of IMP | IMP [extracellular] ⇌ IMP [cytosol] | several | - | - | -
MAR09839: Transport of Glycerophosphoric Acid | sn-glycerol-3-phosphate [extracellular] ⇌ sn-glycerol-3-phosphate [cytosol] | several | - | - | -
MAR06389 | Pi [mitochondria] + sn-glycerol-3-phosphate [cytosol] → Pi [cytosol] + sn-glycerol-3-phosphate [mitochondria] | several | - | SLC37A1 | 12811562 Closed in the default model.
MAR08891 | sn-glycerol-3-phosphate [cytosol] → sn-glycerol-3-phosphate [mitochondria] | several | - | - | -
MAR05414 | sn-glycerol-3-phosphate [cytosol] ⇌ sn-glycerol-3-phosphate [peroxisome] | several | - | - | 17045662
MAR09840: Transport of Nicotinate D-Ribonucleotide | nicotinate ribonucleotide [extracellular] → nicotinate ribonucleotide [cytosol] | several | - | - | - Closed in the default model.
MAR04275 | nicotinate ribonucleotide [cytosol] → nicotinate ribonucleotide [nucleus] | several | - | - | - Closed in the default model.
MAR09841: Transport of Orotidylic Acid | orotidine-5-phosphate [extracellular] → orotidine-5-phosphate [cytosol] | several | - | - | - Closed in the default model.
MAR09899: Heme Transport by ABCg2 | ATP [cytosol] + H2O [cytosol] + heme [cytosol] → ADP [cytosol] + H+ [cytosol] + heme [extracellular] + Pi [cytosol] | several | - | ABCG2 | - Closed in the default model.
MAR09911: Transport of L-Arginosuccinic Acid | argininosuccinate [cytosol] → argininosuccinate [extracellular] | several | - | - | -
MAR09929: Transport of Azelaic Acid (C08261, Azelate), Extracellular | azelaic acid [cytosol] ⇌ azelaic acid [extracellular] | several | - | - | -
MAR09955: Secretion of 3-Methyl-Thio-Propionate | 3-Methyl-Thio-Propionate [cytosol] → 3-Methyl-Thio-Propionate [extracellular] | several | 3.1.1.3 | - | 3899101, 3085650, 1770796, 3689352 Closed in the default model.
MAR09958: Formation of Glycerol-3-Phosphate | Glycerol 2-Phosphate → sn-glycerol-3-phosphate | cytosol | 3.1.1.4 | - | 182119, 3829393 Closed in the default model.
MAR09960: Transport of Phenyl Lactate | H+ [cytosol] + Phenyllactate [cytosol] → H+ [extracellular] + Phenyllactate [extracellular] | several | 3.1.1.4 | - | - Closed in the default model.
MAR09965: Transport of 21-Hydroxypregnenolone, Active Transport | 21-hydroxypregnenolone [cytosol] + ATP [cytosol] + H2O [cytosol] → ADP [cytosol] + H+ [cytosol] + Pi [cytosol] + 21-hydroxypregnenolone [extracellular] | several | 3.1.1.4 | - | - Closed in the default model.
MAR09966: Transport of 21-Hydroxypregnenolone, Diffusion | 21-hydroxypregnenolone [cytosol] ⇌ 21-hydroxypregnenolone [extracellular] | several | 3.1.1.4 | - | -
MAR09968: Transport of 3- (4-Hydroxyphenyl)Lactate | 4-hydroxyphenyllactate [cytosol] + H+ [cytosol] ⇌ H+ [extracellular] + 4-hydroxyphenyllactate [extracellular] | several | 3.1.1.4 | - | -
MAR09970: Transport of 3- (3-Hydroxy-Phenyl)Propionate Hydroxy Derivative Glucuronide into Urine | 3-(3-Hydroxy-Phenyl)Propionate Hydroxy Derivative Glucuronide [cytosol] ⇌ 3-(3-Hydroxy-Phenyl)Propionate Hydroxy Derivative Glucuronide [extracellular] | several | 3.1.1.4 | - | 11375750
MAR09972: Transpot of 3-Hydroxypropionate | hydracrylate [cytosol] ⇌ hydracrylate [extracellular] | several | 3.1.1.4 | - | -
MAR09976: Transport of 3-Methoxytyramine, Diffusion | 3-methoxytyramine [cytosol] → 3-methoxytyramine [extracellular] | several | 3.1.1.4 | - | - Closed in the default model.
MAR09977: Transport of 3-Ureidoisobutyrate, Diffusion | 3-ureidoisobutyrate [cytosol] → 3-ureidoisobutyrate [extracellular] | several | 3.1.1.4 | - | - Closed in the default model.
MAR09978: Diffusion of 4-Acetamidobutanoate | 4-acetamidobutanoate [extracellular] ⇌ 4-acetamidobutanoate [cytosol] | several | 3.1.1.4 | - | -
MAR09979: Transport of 4- (Trimethylammonio)Butanoate, Sodium Symport | gamma-butyrobetaine [cytosol] + Na+ [cytosol] → Na+ [extracellular] + gamma-butyrobetaine [extracellular] | several | 3.1.1.4 | - | - Closed in the default model.
MAR09980: Transport of 4- (Trimethylammonio)Butanoate, Proton Symport | gamma-butyrobetaine [cytosol] + H+ [cytosol] ⇌ H+ [extracellular] + gamma-butyrobetaine [extracellular] | several | 3.1.1.4 | - | -
MAR09983: Transport of 5, 6-Dihydrouracil, Sodium Symport | 5,6-Dihydrouracil [cytosol] + Na+ [cytosol] → Na+ [extracellular] + 5,6-Dihydrouracil [extracellular] | several | 3.1.1.4 | - | - Closed in the default model.
MAR09984: Transport of 5, 6-Dihydrouracil, Diffusion | 5,6-Dihydrouracil [cytosol] ⇌ 5,6-Dihydrouracil [extracellular] | several | 3.1.1.4 | - | -
MAR09986: Transport of 5(S)-HPETE, Active Transport | 5(S)-HPETE [cytosol] + ATP [cytosol] + H2O [cytosol] → ADP [cytosol] + H+ [cytosol] + Pi [cytosol] + 5(S)-HPETE [extracellular] | several | 3.1.1.4 | - | 9831619, 5555776, 23104810 Closed in the default model.
MAR09987: Transport of 5(S)-HPETE, Diffusion | 5(S)-HPETE [cytosol] ⇌ 5(S)-HPETE [extracellular] | several | 3.1.1.4 | - | -
MAR09990: D-Arabitol Transport via Diffusion | D-Arabitol [extracellular] ⇌ D-Arabitol [cytosol] | several | 3.1.1.4 | - | -
MAR09991: D-Arabitol Transport in via Proton Symporter | H+ [extracellular] + D-Arabitol [extracellular] → H+ [cytosol] + D-Arabitol [cytosol] | several | 3.1.1.4 | - | - Closed in the default model.
MAR09993: Transport of N-Acetyl-L-Glutamate, Diffusion | N-acetyl-L-glutamate [cytosol] → N-acetyl-L-glutamate [extracellular] | several | 3.1.1.4 | - | - Closed in the default model.
MAR09994: Intra-Cellular Transport of Acetyl-Glycine | Acetyl-Glycine [mitochondria] ⇌ Acetyl-Glycine [cytosol] | several | 3.1.1.4 | - | 24816252
MAR09995: Extracellular Transport of Acetyl-Glycine | Acetyl-Glycine [cytosol] ⇌ Acetyl-Glycine [extracellular] | several | 3.1.1.4 | - | 24816252
MAR09997: Intracellular Transport of Acetyl-Lysine | Acetyl-L-Lysine [mitochondria] → Acetyl-L-Lysine [cytosol] | several | 3.1.1.4 | - | - Closed in the default model.
MAR09996: Transport of Acetyl-Lysine, Extracellular | Acetyl-L-Lysine [cytosol] → Acetyl-L-Lysine [extracellular] | several | 3.1.1.4 | - | - Closed in the default model.
MAR09998: Diffusion of N(2)-Acetyl-L-Ornithine | N-acetylornithine [cytosol] ⇌ N-acetylornithine [extracellular] | several | 3.1.1.4 | - | -
MAR09999: Intra-Cellular Transport of Acetyl-Threonine | Acetyl-Threonine [mitochondria] → Acetyl-Threonine [cytosol] | several | 3.1.1.4 | - | 24816252 Closed in the default model.
MAR10000: Extracellular Transport of Acetyl-Threonine | Acetyl-Threonine [cytosol] → Acetyl-Threonine [extracellular] | several | 3.1.1.4 | - | 24816252 Closed in the default model.
MAR10001: Transport of Adipic Acid, Diffusion | Adipic Acid [cytosol] ⇌ Adipic Acid [extracellular] | several | 3.1.1.4 | - | 20086080, 16829065, 19801636, 10446294
MAR10002: Secretion of 2-Hydroxyadipic Acid | 2-Hydroxyadipic Acid [cytosol] → 2-Hydroxyadipic Acid [extracellular] | several | 3.1.1.4 | - | - Closed in the default model.
MAR10003: Transport of Allantoin | allantoin [cytosol] ⇌ allantoin [extracellular] | several | 3.1.1.4 | - | -
MAR10004: Transport of S-Adenosyl-L-Methionine, Paracellular Transport | SAM [cytosol] ⇌ SAM [extracellular] | several | 3.1.1.4 | - | 15901349
MAR10005: Secretion of 19-Hydroxyandrost-4-Ene-3, 17-Dione | 19-Hydroxyandrost-4-Ene-3,17-Dione [cytosol] → 19-Hydroxyandrost-4-Ene-3,17-Dione [extracellular] | several | 3.1.2.2 | - | - Closed in the default model.
MAR10006: Transport of Biliverdin | biliverdin [cytosol] + Na+ [cytosol] → Na+ [extracellular] + biliverdin [extracellular] | several | 3.1.2.2 | - | - Closed in the default model.
MAR10007: (S)-2-Aminobutanoate | (S)-2-aminobutanoate [cytosol] ⇌ (S)-2-aminobutanoate [extracellular] | several | 3.1.2.2 | - | -
MAR10008: Transport of N-Acetylmethionine, Extracellular | Na+ [cytosol] + N-acetylmethionine [cytosol] → Na+ [extracellular] + N-acetylmethionine [extracellular] | several | 3.1.4.2 | SLC13A3 | 15337171, 21554324 Closed in the default model.
MAR10009: Transport of N-Acetylmethionine, Intracellular | N-acetylmethionine [cytosol] → N-acetylmethionine [mitochondria] | several | 3.5.1.17 | - | 15337171, 21554324 Closed in the default model.
MAR10012: Transport of Lithocholate, Intracellular | lithocholate [endoplasmic reticulum] → lithocholate [cytosol] | several | - | - | - Closed in the default model.
MAR10013: Transport of Lithocholate, Intracellular | lithocholate [peroxisome] → lithocholate [cytosol] | several | - | - | - Closed in the default model.
MAR10014: Transport of Deoxycholate | 3alpha,12alpha-dihydroxy-5beta-cholanate [cytosol] + ATP [cytosol] + H2O [cytosol] → ADP [cytosol] + H+ [cytosol] + Pi [cytosol] + 3alpha,12alpha-dihydroxy-5beta-cholanate [extracellular] | several | - | ABCB11 or ABCC3 or ABCC11 | - Closed in the default model.
MAR10016: Transport of 13(S)-HPODE, Active | 13(S)-HPODE [cytosol] + ATP [cytosol] + H2O [cytosol] → ADP [cytosol] + H+ [cytosol] + Pi [cytosol] + 13(S)-HPODE [extracellular] | several | - | - | 9831619, 5555776, 23104810 Closed in the default model.
MAR10017: Transport of 13(S)-HPODE, Diffusion | 13(S)-HPODE [cytosol] ⇌ 13(S)-HPODE [extracellular] | several | - | - | -
MAR10018: Transport of 5(S)-HETE, Active Transport | 5(S)-HETE [cytosol] + ATP [cytosol] + H2O [cytosol] → ADP [cytosol] + H+ [cytosol] + Pi [cytosol] + 5(S)-HETE [extracellular] | several | - | - | 9831619, 5555776, 23104810 Closed in the default model.
MAR10019: Transport of 5(S)-HETE, Diffusion | 5(S)-HETE [cytosol] ⇌ 5(S)-HETE [extracellular] | several | - | - | -
MAR10020: Transport of Taurodeoxycholate | ATP [cytosol] + H2O [cytosol] + taurodeoxycholate [cytosol] → ADP [cytosol] + H+ [cytosol] + Pi [cytosol] + taurodeoxycholate [extracellular] | several | - | ABCB11 or ABCC3 or ABCC11 | - Closed in the default model.
MAR10032: Transport of Prostaglandin A2, Intracellular | prostaglandin A2 [mitochondria] → prostaglandin A2 [cytosol] | several | - | - | - Closed in the default model.
MAR10135: Transport of Prostaglandin J2, Diffusion | prostaglandin J2 [cytosol] → prostaglandin J2 [extracellular] | several | - | - | - Closed in the default model.
MAR10136: Transport of Lipoxin A4, Proton Symport | H+ [cytosol] + lipoxin A4 [cytosol] ⇌ H+ [extracellular] + lipoxin A4 [extracellular] | several | - | - | 7810593
MAR10137: Transport of Lipoxin B4, Proton Symport | H+ [cytosol] + lipoxin B4 [cytosol] → H+ [extracellular] + lipoxin B4 [extracellular] | several | - | - | 7810593 Closed in the default model.
MAR10140: Transport of Anandamide, Diffusion | anandamide [cytosol] ⇌ anandamide [extracellular] | several | - | - | 15979096, 15930521
MAR10141: Transport of 5, 6-EET, Active Transport | 5,6-EET [cytosol] + ATP [cytosol] + H2O [cytosol] → ADP [cytosol] + H+ [cytosol] + Pi [cytosol] + 5,6-EET [extracellular] | several | - | - | 9831619, 5555776, 23104810 Closed in the default model.
MAR10142: Transport of 5, 6-EET, Diffusion | 5,6-EET [cytosol] ⇌ 5,6-EET [extracellular] | several | - | - | -
MAR10143: Transport of 8, 9-EET, Diffusion | 8,9-EET [cytosol] ⇌ 8,9-EET [extracellular] | several | - | - | -
MAR10144: Transport of 8, 9-EET, Active Transport | 8,9-EET [cytosol] + ATP [cytosol] + H2O [cytosol] → ADP [cytosol] + H+ [cytosol] + Pi [cytosol] + 8,9-EET [extracellular] | several | - | - | 9831619, 5555776, 23104810 Closed in the default model.
MAR10148: Transport of 9 (10)-Epome, Active Transport | 9(10)-EpOME [cytosol] + ATP [cytosol] + H2O [cytosol] → ADP [cytosol] + H+ [cytosol] + Pi [cytosol] + 9(10)-EpOME [extracellular] | several | - | - | 9831619, 5555776, 23104810 Closed in the default model.
MAR10149: Transport of 9 (10)-Epome, Diffusion | 9(10)-EpOME [cytosol] ⇌ 9(10)-EpOME [extracellular] | several | - | - | -
MAR10150: Transport of 12 (13)-Epome, FATP | 12(13)-EpOME [cytosol] + ATP [cytosol] + H2O [cytosol] → ADP [cytosol] + H+ [cytosol] + Pi [cytosol] + 12(13)-EpOME [extracellular] | several | - | - | 9831619, 5555776, 23104810 Closed in the default model.
MAR10151: Transport of 12 (13)-Epome, Diffusion | 12(13)-EpOME [cytosol] ⇌ 12(13)-EpOME [extracellular] | several | - | - | -
MAR10153: Transport of 6-Oxo-Prostaglandin F1Alpha, Intracellular | 6-oxo-prostaglandin F1alpha [endoplasmic reticulum] ⇌ 6-oxo-prostaglandin F1alpha [cytosol] | several | - | - | -
MAR10155: Transport of 5Beta-Cholestane-3Alpha, 7Alpha, 12Alpha, 24S, 25-Pentol, Active Transport | ATP [cytosol] + H2O [cytosol] + 5beta-cholestane-3alpha,7alpha,12alpha,24s,25-pentol [cytosol] → ADP [cytosol] + H+ [cytosol] + Pi [cytosol] + 5beta-cholestane-3alpha,7alpha,12alpha,24s,25-pentol [extracellular] | several | - | ABCB11 or ABCC3 or ABCC11 | - Closed in the default model.
MAR10157: Active Transport of 8-Dehydrocholesterol | ATP [cytosol] + H2O [cytosol] + 8-Dehydrocholesterol [cytosol] → ADP [cytosol] + H+ [cytosol] + Pi [cytosol] + 8-Dehydrocholesterol [extracellular] | several | - | - | - Closed in the default model.
MAR10158: Transport of 8-Dehydrocholesterol, Diffusion | 8-Dehydrocholesterol [cytosol] → 8-Dehydrocholesterol [extracellular] | several | - | - | - Closed in the default model.
MAR10159: Transport of Acetyl-Alanine | N-acetyl-L-alanine [cytosol] → N-acetyl-L-alanine [extracellular] | several | - | - | - Closed in the default model.
MAR10160: Transport of N-Acetyl-L-Asparagine | N-acetyl-L-asparagine [cytosol] → N-acetyl-L-asparagine [extracellular] | several | - | - | - Closed in the default model.
MAR10161: Transport for Beta-Hydroxy-Beta-Methylbutyrate | beta-hydroxy-beta-methylbutyrate [cytosol] ⇌ beta-hydroxy-beta-methylbutyrate [extracellular] | several | - | - | -
MAR10163: Transport of 6-Trans-Leukotriene B4, Active Transport | 6-trans-LTB4 [cytosol] + ATP [cytosol] + H2O [cytosol] → ADP [cytosol] + H+ [cytosol] + Pi [cytosol] + 6-trans-LTB4 [extracellular] | several | - | - | 7966417
MAR10166: Transport of Cis, Cis-11, 14-Eicosadienoyl Coenzyme A, Active Transport | ATP [cytosol] + H2O [cytosol] + Cis,Cis-11,14-Eicosadienoic Acid [cytosol] → ADP [cytosol] + H+ [cytosol] + Pi [cytosol] + Cis,Cis-11,14-Eicosadienoic Acid [extracellular] | several | - | - | 24653705, 9831619, 5555776, 23104810 Closed in the default model.
MAR10167: Transport of Cis, Cis-11, 14-Eicosadienoyl Coenzyme A, Diffusion | Cis,Cis-11,14-Eicosadienoic Acid [cytosol] ⇌ Cis,Cis-11,14-Eicosadienoic Acid [extracellular] | several | - | - | -
MAR10169: Transport of Androsterone Sulfate | androsterone sulfate [cytosol] ⇌ androsterone sulfate [extracellular] | several | - | - | 20649839, 16317684
MAR10170: Transport of 5, 12, 20-Trihete, Active Transport | 5,12,20-TriHETE [cytosol] + ATP [cytosol] + H2O [cytosol] → ADP [cytosol] + H+ [cytosol] + Pi [cytosol] + 5,12,20-TriHETE [extracellular] | several | - | - | 7966417 Closed in the default model.
MAR10172: Transport of Leukotriene B5, Active Transport | ATP [cytosol] + H2O [cytosol] + leukotriene B5 [cytosol] → ADP [cytosol] + H+ [cytosol] + Pi [cytosol] + leukotriene B5 [extracellular] | several | - | - | 7966417
MAR10175: Intracellular Transport of Cortisone | cortisone [endoplasmic reticulum] → cortisone [cytosol] | several | - | - | 20649839, 16317684 Closed in the default model.
MAR10174: Extracellular Transport of Cortisone | cortisone [cytosol] ⇌ cortisone [extracellular] | several | - | - | 20649839, 16317684
MAR10176: Transport of Dodecanedioic Acid by FATP | ATP [cytosol] + H2O [cytosol] + Dodecanedioic Acid [cytosol] → ADP [cytosol] + H+ [cytosol] + Pi [cytosol] + Dodecanedioic Acid [extracellular] | several | - | - | 24653705, 9831619, 5555776, 23104810 Closed in the default model.
MAR10177: Transport of Dodecanedioic Acid by Diffusion | Dodecanedioic Acid [cytosol] ⇌ Dodecanedioic Acid [extracellular] | several | - | - | -